AGORA2 Staphylococcus aureus subsp aureus VRS4: Terpenoid backbone biosynthesis
Organism: Staphylococcus aureus subsp aureus VRS4
7 reactions and 5 genes.

- 2-trans,6-trans,10-trans-geranylgeranyl diphosphate(3-) + Isopentenyl diphosphate => all-trans-Pentaprenyl diphosphate + Diphosphate in the cytosol. geranylgeranyltranstransferase (EC 2.5.1.81), encoded by MQG_RS12395 or MQG_RS12405.
- Isopentenyl diphosphate + all-trans-Pentaprenyl diphosphate => all-trans-Hexaprenyl diphosphate + Diphosphate in the cytosol. trans-pentaprenyltranstransferase (EC 2.5.1.90), encoded by MQG_RS12395 or MQG_RS12405.
- all-trans-Hexaprenyl diphosphate + Isopentenyl diphosphate => all-trans-Heptaprenyl diphosphate + Diphosphate in the cytosol. trans-hexaprenyltranstransferase (EC 2.5.1.30), encoded by MQG_RS12395 and MQG_RS12405.
- all-trans-Heptaprenyl diphosphate + Isopentenyl diphosphate => all-trans-Octaprenyl diphosphate + Diphosphate in the cytosol. all-trans-Heptaprenyltransferase (EC 2.5.1.90), no gene assigned.
- 2-C-methyl-D-erythritol 4-phosphate + CTP + proton => 4-(cytidine 5-diphospho)-2-C-methyl-D-erythritol + Diphosphate in the cytosol. 2-C-methyl-D-erythritol 4-phosphate cytidylyltransferase (EC 2.7.7.60), encoded by MQG_RS06545 or MQG_RS06565.
- 4-(cytidine 5-diphospho)-2-C-methyl-D-erythritol + ATP => 2-phospho-4-(cytidine 5-diphospho)-2-C-methyl-D-erythritol + ADP + proton in the cytosol. 4-(cytidine 5-diphospho)-2-C-methyl-D-erythritol kinase (EC 2.7.1.148), encoded by MQG_RS07620.
- Farnesyl diphosphate + 4 Isopentenyl diphosphate => all-trans-Heptaprenyl diphosphate + 4 Diphosphate in the cytosol. prenyl transferase (EC 2.5.1.30), no gene assigned.

Genes: MQG_RS07620, MQG_RS12395, MQG_RS12405, MQG_RS06545, MQG_RS06565